GCA_001314995.1 (dienerlab/2026_strain_course): beta-1,4-D-mannosyl-N-acetyl-D-glucosamine degradation
Organism: an organism or community that the file does not name
3 reactions and 1 gene.

- D-mannose-6-phosphate ⇌ D-fructose-6-phosphate in the cytosol. D-mannose-6-phosphate aldose-ketose-isomerase (EC 5.3.1.8), no gene assigned.
- D-mannose-6-phosphate ⇌ D-Mannose1-phosphate in the cytosol. D-Mannose 6-phosphate 1,6-phosphomutase (EC 5.4.2.8), encoded by CP012938_1_1607.
- D-mannose-6-phosphate ⇌ 6-O-phosphonato-beta-D-fructofuranose in the cytosol. D-mannose-6-phosphate aldose-ketose-isomerase (EC 5.3.1.8), no gene assigned.